Cardiolipin Biosynthesis CL(10:0/14:0/i-17:0/a-21:0) (SMP0177737)

Organism: Homo sapiens
Category: Metabolic

Description:
Cardiolipin (CL) is an important component of the inner mitochondrial membrane where it constitutes about 20% of the total lipid composition. It is essential for the optimal function of numerous enzymes that are involved in mitochondrial energy metabolism (Wikipedia). Cardiolipin biosynthesis occurs mainly in the mitochondria, but there also exists an alternative synthesis route for CDP-diacylglycerol that takes place in the endoplasmic reticulum. This second route may supplement this pathway. All membrane-localized enzymes are coloured dark green in the image. First, dihydroxyacetone phosphate (or glycerone phosphate) from glycolysis is used by the cytosolic enzyme glycerol-3-phosphate dehydrogenase [NAD(+)] to synthesize sn-glycerol 3-phosphate. Second, the mitochondrial outer membrane enzyme glycerol-3-phosphate acyltransferase esterifies an acyl-group to the sn-1 position of sn-glycerol 3-phosphate to form 1-acyl-sn-glycerol 3-phosphate (lysophosphatidic acid or LPA). Third, the enzyme 1-acyl-sn-glycerol-3-phosphate acyltransferase converts LPA into phosphatidic acid (PA or 1,2-diacyl-sn-glycerol 3-phosphate) by esterifying an acyl-group to the sn-2 position of the glycerol backbone. PA is then transferred to the inner mitochondrial membrane to continue cardiolipin synthesis. Fourth, magnesium-dependent phosphatidate cytidylyltransferase catalyzes the conversion of PA into CDP-diacylglycerol. Fifth, CDP-diacylglycerol--glycerol-3-phosphate 3-phosphatidyltransferase synthesizes phosphatidylglycerophosphate (PGP). Sixth, phosphatidylglycerophosphatase and protein-tyrosine phosphatase dephosphorylates PGP to form phosphatidylglycerol (PG). Last, cardiolipin synthase catalyzes the synthesis of cardiolipin by transferring a phosphatidyl group from a second CDP-diacylglycerol to PG. It requires a divalent metal cation cofactor.

Reactions among these elements:
1. Dihydroxyacetone phosphate + NADH => Glycerol 3-phosphate + NAD; catalysed by Glycerol-3-phosphate dehydrogenase [NAD(+)], cytoplasmic (GPD1)
2. Decanoyl-CoA + Glycerol 3-phosphate => Coenzyme A + LysoPA(10:0/0:0); catalysed by Glycerol-3-phosphate acyltransferase (GPAM), glycerol-3-phosphate acyltransferase
3. LysoPA(10:0/0:0) + Tetradecanoyl-CoA  => Coenzyme A + PA(10:0/14:0); catalysed by 1-Acyl-sn-glycerol-3-phosphate acyltransferase epsilon

Proteins:
Glycerol-3-phosphate dehydrogenase [NAD(+)], cytoplasmic (GPD1, P21695); 1-Acyl-sn-glycerol-3-phosphate acyltransferase epsilon (AGPAT5, Q9NUQ2); Phosphatidate cytidylyltransferase 2 (CDS2, O95674); CDP-diacylglycerol--glycerol-3-phosphate 3-phosphatidyltransferase, mitochondrial (PGS1, Q32NB8); Phosphatidylglycerophosphatase and protein-tyrosine phosphatase 1 (PTPMT1, Q8WUK0); Cardiolipin synthase (CRLS1, Q9UJA2); Glycerol-3-phosphate acyltransferase

Genes in the diagram:
GPAM

Metabolites:
CDP-DG(10:0/14:0); CDP-DG(i-17:0/a-21:0); Coenzyme A; Cytidine monophosphate; Cytidine triphosphate; Decanoyl-CoA; Dihydroxyacetone phosphate; Glycerol 3-phosphate; Hydrogen Ion; LysoPA(10:0/0:0); NAD; NADH; PA(10:0/14:0); PG(16:0/16:0); PGP(10:0/14:0); Phosphate; Pyrophosphate; Tetradecanoyl-CoA ; Water

References:
PMID 16678169, PMID 21173190, PMID 22409430, PMID 18238778, PMID 24549054, PMID 7772607, PMID 14702039, PMID 17974005